One subsystem of TRUNC_100 (petemeng/metagenomics-best-practices), a genome-scale metabolic model of an organism or community that the file does not name: 16 reactions and 8 genes.

- H2O + O2 + Glycine → H2O2 + Glyoxalate + NH3 in the cytosol. glycine:oxygen oxidoreductase (deaminating) (EC 1.4.3.3, 1.4.3.19), no gene assigned.
- H2O + O2 + D-Ornithine → H2O2 + NH3 + 2-Oxo-5-aminovalerate in the cytosol. D-Ornithine:oxygen oxidoreductase (deaminating) (EC 1.4.3.3, 1.4.3.19), no gene assigned.
- O2 + D-Proline → H+ + H2O2 + 1-Pyrroline-2-carboxylate in the cytosol. D-Proline:oxygen oxidoreductase (deaminating) (EC 1.4.3.3, 1.4.3.19), no gene assigned.
- H2O + O2 + D-Arginine → H2O2 + NH3 + 2-Oxo-5-guanidinopentanoate in the cytosol. D-Arginine:oxygen oxidoreductase (deaminating) (EC 1.4.3.3, 1.4.3.19), no gene assigned.
- O2 + cis-4-Hydroxy-D-proline → H+ + H2O2 + 1-Pyrroline-4-hydroxy-2-carboxylate in the cytosol. cis-4-Hydroxy-D-proline:oxygen oxidoreductase (deaminating) (EC 1.4.3.3, 1.4.3.19), no gene assigned.
- H2O + O2 + D-Alanine → Pyruvate + H2O2 + NH3 in the cytosol. D-alanine:oxygen oxidoreductase (deaminating) (EC 1.4.3.3, 1.4.3.19), no gene assigned.
- Pyruvate + H+ + Glyceraldehyde3-phosphate → CO2 + 1-deoxy-D-xylulose5-phosphate in the cytosol. 1-Deoxy-D-xylulose-5-phosphate pyruvate-lyase (carboxylating) (EC 2.2.1.7), encoded by TRUNC_100__k141_40894_17.
- 1-deoxy-D-xylulose5-phosphate + Iminoglycine + C-terminal Gly-NH-CH(2)-C(O)SH residue → 2 H2O + C-terminal Gly-Gly residue + (2R,5Z)-4-methyl-5-[2-(phosphonatooxy)ethylidene]-2,5-dihydro-1,3-thiazole-2-carboxylate in the cytosol. thiazole synthase (EC 2.8.1.10), encoded by TRUNC_100__k141_8894_5.
- ATP + C-terminal Gly-Gly residue → PPi + Adenylated-ThiS-Proteins in the cytosol. ATP:[ThiS] adenylyltransferase (EC 2.7.7.73), encoded by TRUNC_100__k141_3299_15 or TRUNC_100__k141_33461_23.
- 2 Reducedferredoxin + a ThiI persulfide + Adenylated-ThiS-Proteins → AMP + 2 Oxidizedferredoxin + a [ThiI sulfur-carrier protein]-L-cysteine + C-terminal Gly-NH-CH(2)-C(O)SH residue in the cytosol. RXN-9788 (EC 2.8.1.7), encoded by TRUNC_100__k141_21507_137 or TRUNC_100__k141_50134_76 or TRUNC_100__k141_56149_10.
- L-Cysteine + a [ThiI sulfur-carrier protein]-L-cysteine → L-Alanine + a ThiI persulfide in the cytosol. RXN-9787 (EC 2.8.1.7), encoded by TRUNC_100__k141_21507_137 or TRUNC_100__k141_50134_76 or TRUNC_100__k141_56149_10.
- H2O + O2 + Sarcosine → H2O2 + Glyoxalate + Methanamine in the cytosol. sarcosine:oxygen oxidoreductase (deaminating) (EC 1.4.3.3, 1.4.3.19), encoded by TRUNC_100__k141_21507_60.
- H2O + O2 + N-Ethylglycine → H2O2 + Glyoxalate + Ethylamine in the cytosol. N-ethylglycine:oxygen oxidoreductase (deaminating) (EC 1.4.3.3, 1.4.3.19), encoded by TRUNC_100__k141_21507_60.
- H2O + O2 + Cephalosporin C → H2O2 + NH3 + 7-(5-Carboxyl-5-oxopentanyl)aminocephalosporinate in the cytosol. cephalosporin C:oxygen oxidoreductase (deaminating) (EC 1.4.3.3, 1.4.3.19), no gene assigned.
- H+ + H2O + O2 + D-Amino acid → H2O2 + NH3 + 2-Oxo acid in the cytosol. D-Amino-acid:oxygen oxidoreductase (deaminating) (EC 1.4.3.3, 1.4.3.19), no gene assigned.
- O2 + Glycine → H+ + H2O2 + Iminoglycine in the cytosol. glycine oxidase (EC 1.4.3.3, 1.4.3.19), encoded by TRUNC_100__k141_21507_60.

Subsystem: thiazole component of thiamine diphosphate biosynthesis II